Metabolic pathways - Francisella tularensis subsp. holarctica F92 (part 3 of 4)
KEGG pathway fts01100
Organism: Francisella tularensis subsp. holarctica F92 (Prokaryotes > Bacteria > other Gammaproteobacteria > Francisella)
The steps and any description are KEGG's general ones. This genome's genes are matched to them by orthology.
Only part of this genome's gene assignments is listed here.

## Pantothenate biosynthesis, valine/L-aspartate => pantothenate (module M00119, partly present)
Step 5: (R)-Pantoate + beta-Alanine <=> Pantothenate. ATP + (R)-Pantoate + beta-Alanine <=> AMP + Diphosphate + Pantothenate (R02473, EC 6.3.2.1). Catalysed by pantoate--beta-alanine ligase: F92_03675.

## Methionine biosynthesis, aspartate => homoserine => methionine (module M00017, partly present)
Step 1: L-Aspartate <=> 4-Phospho-L-aspartate. ATP + L-Aspartate <=> ADP + 4-Phospho-L-aspartate (R00480, EC 2.7.2.4). Catalysed by bifunctional aspartokinase / homoserine dehydrogenase 1: F92_02685.
Step 2: 4-Phospho-L-aspartate <=> L-Aspartate 4-semialdehyde. L-Aspartate 4-semialdehyde + Orthophosphate + NADP+ <=> 4-Phospho-L-aspartate + NADPH + H+ (R02291, EC 1.2.1.11). Catalysed by aspartate-semialdehyde dehydrogenase: F92_02680.
Step 3: L-Aspartate 4-semialdehyde <=> L-Homoserine. L-Homoserine + NAD+ <=> L-Aspartate 4-semialdehyde + NADH + H+ (R01773, EC 1.1.1.3). Catalysed by bifunctional aspartokinase / homoserine dehydrogenase 1: F92_02685. Alternatively: L-Homoserine + NADP+ <=> L-Aspartate 4-semialdehyde + NADPH + H+ (R01775, EC 1.1.1.3). Catalysed by bifunctional aspartokinase / homoserine dehydrogenase 1: F92_02685.
Step 4: L-Homoserine <=> O-Succinyl-L-homoserine. Reaction R01777.
Step 5: O-Succinyl-L-homoserine <=> L-Cystathionine. Reaction R03260.
Step 6: From the product of step 3: L-Homoserine <=> O-Phospho-L-homoserine. ATP + L-Homoserine <=> ADP + O-Phospho-L-homoserine (R01771, EC 2.7.1.39). Catalysed by homoserine kinase: F92_02690.
Step 7: O-Phospho-L-homoserine <=> L-Cystathionine. Reaction R13363.
Step 8: L-Cystathionine <=> L-Homocysteine. Reaction R01286.
Step 9: L-Homocysteine <=> L-Methionine. Reaction R00946 or R04405.

## Phenylalanine biosynthesis, chorismate => phenylpyruvate => phenylalanine (module M00024, partly present)
Step 1: Chorismate <=> Prephenate (R01715, EC 5.4.99.5). Catalysed by chorismate mutase: F92_01770.
Step 2: Prephenate <=> Phenylpyruvate. Prephenate <=> Phenylpyruvate + H2O + CO2 (R01373, EC 4.2.1.51, 4.2.1.91). Catalysed by cyclohexadienyl dehydratase: F92_01045; prephenate dehydratase: F92_07390.
Step 3: Phenylpyruvate <=> L-Phenylalanine. L-Phenylalanine + 2-Oxoglutarate <=> Phenylpyruvate + L-Glutamate (R00694, EC 2.6.1.1). Catalysed by aspartate aminotransferase: F92_02090.

## Tyrosine biosynthesis, chorismate => HPP => tyrosine (module M00025, partly present)
Step 1: Chorismate <=> Prephenate. Reaction R01715 (F92_01770), as in step 1 of module M00024.
Step 2: Prephenate <=> 3-(4-Hydroxyphenyl)pyruvate. Prephenate + NAD+ <=> 3-(4-Hydroxyphenyl)pyruvate + CO2 + NADH + H+ (R01728, EC 1.3.1.12). Catalysed by prephenate dehydrogenase: F92_00280.
Step 3: 3-(4-Hydroxyphenyl)pyruvate <=> L-Tyrosine. L-Tyrosine + 2-Oxoglutarate <=> 3-(4-Hydroxyphenyl)pyruvate + L-Glutamate (R00734, EC 2.6.1.1). Catalysed by aspartate aminotransferase: F92_02090.

## Polyamine biosynthesis, arginine => agmatine => putrescine => spermidine (module M00133, partly present)
Step 1: L-Arginine <=> Agmatine. L-Arginine <=> Agmatine + CO2 (R00566, EC 4.1.1.19). Catalysed by arginine decarboxylase: F92_02720.
Step 2: Agmatine <=> Putrescine. Reaction R01157.
Step 3: New starting compound: S-Adenosyl-L-methionine <=> S-Adenosylmethioninamine. S-Adenosyl-L-methionine + H+ <=> S-Adenosylmethioninamine + CO2 (R00178, EC 4.1.1.50). Catalysed by S-adenosylmethionine decarboxylase: F92_02705.
Step 4: S-Adenosylmethioninamine + Putrescine <=> Spermidine. S-Adenosylmethioninamine + Putrescine <=> 5'-Methylthioadenosine + Spermidine (R01920, EC 2.5.1.16). Catalysed by spermidine synthase: F92_02710.

## C1-unit interconversion, prokaryotes (module M00140, partly present)
Step 1: Tetrahydrofolate <=> 5,10-Methylenetetrahydrofolate. 5,10-Methylenetetrahydrofolate + Glycine + H2O <=> Tetrahydrofolate + L-Serine (R00945, EC 2.1.2.1). Catalysed by glycine hydroxymethyltransferase: glyA (F92_03855).
Step 2: 5,10-Methylenetetrahydrofolate <=> 5,10-Methenyltetrahydrofolate. 5,10-Methylenetetrahydrofolate + NADP+ <=> 5,10-Methenyltetrahydrofolate + NADPH (R01220, EC 1.5.1.5). Catalysed by methylenetetrahydrofolate dehydrogenase (NADP+) / methenyltetrahydrofolate cyclohydrolase: F92_02135.
Step 3: 5,10-Methenyltetrahydrofolate <=> 10-Formyltetrahydrofolate. 5,10-Methenyltetrahydrofolate + H2O <=> 10-Formyltetrahydrofolate + H+ (R01655, EC 3.5.4.9). Catalysed by methylenetetrahydrofolate dehydrogenase (NADP+) / methenyltetrahydrofolate cyclohydrolase: F92_02135.
Step 4: 10-Formyltetrahydrofolate <=> Tetrahydrofolate. Reaction R00943.

## Glycine cleavage system (module M00621, partly present)
Step 1: Glycine + Lipoylprotein <=> [Protein]-S8-aminomethyldihydrolipoyllysine + CO2 (R03425, EC 1.4.4.2). Catalysed by glycine cleavage system P protein (glycine dehydrogenase) subunit 1: F92_02600; glycine cleavage system P protein (glycine dehydrogenase) subunit 2: F92_02605.
Step 2: [Protein]-S8-aminomethyldihydrolipoyllysine + Tetrahydrofolate <=> Dihydrolipoylprotein + 5,10-Methylenetetrahydrofolate + Ammonia. Reaction R04125.
Step 3: Dihydrolipoylprotein <=> Lipoylprotein. Dihydrolipoylprotein + NAD+ <=> Lipoylprotein + NADH + H+ (R03815, EC 1.8.1.4). Catalysed by dihydrolipoyl dehydrogenase: F92_01675.
Step 4: From the substrate of step 2: Glycine + Tetrahydrofolate <=> Ammonia + 5,10-Methylenetetrahydrofolate. Glycine + Tetrahydrofolate + NAD+ <=> 5,10-Methylenetetrahydrofolate + Ammonia + CO2 + NADH + H+ (R01221, EC 1.4.1.27). Catalysed by glycine cleavage system P protein (glycine dehydrogenase) subunit 1: F92_02600; glycine cleavage system P protein (glycine dehydrogenase) subunit 2: F92_02605; dihydrolipoyl dehydrogenase: F92_01675; glycine cleavage system H protein: F92_07865.

## Leucine biosynthesis, 2-oxoisovalerate => 2-oxoisocaproate (module M00432, partly present)
Step 1: 3-Methyl-2-oxobutanoic acid + Acetyl-CoA <=> alpha-Isopropylmalate. alpha-Isopropylmalate + CoA <=> Acetyl-CoA + 3-Methyl-2-oxobutanoic acid + H2O (R01213, EC 2.3.3.13). Catalysed by 2-isopropylmalate synthase: F92_00715.
Step 2: alpha-Isopropylmalate => (2R,3S)-3-Isopropylmalate. alpha-Isopropylmalate <=> 2-Isopropylmaleate + H2O (R03968, EC 4.2.1.33). Catalysed by 3-isopropylmalate/(R)-2-methylmalate dehydratase large subunit: F92_10455; 3-isopropylmalate/(R)-2-methylmalate dehydratase small subunit: leuD (F92_10450). Then: (2R,3S)-3-Isopropylmalate <=> 2-Isopropylmaleate + H2O (R04001, EC 4.2.1.33). Catalysed by 3-isopropylmalate/(R)-2-methylmalate dehydratase large subunit: F92_10455; 3-isopropylmalate/(R)-2-methylmalate dehydratase small subunit: leuD.
Step 3: (2R,3S)-3-Isopropylmalate <=> 4-Methyl-2-oxopentanoate. Reaction R04426 then R01652.

## Serine biosynthesis, glycerate-3P => serine (module M00020, partly present)
Step 1: 3-Phospho-D-glycerate <=> 3-Phosphonooxypyruvate. 3-Phospho-D-glycerate + NAD+ <=> 3-Phosphonooxypyruvate + NADH + H+ (R01513, EC 1.1.1.95). Catalysed by D-3-phosphoglycerate dehydrogenase / 2-oxoglutarate reductase: F92_03920.
Step 2: 3-Phosphonooxypyruvate <=> O-Phospho-L-serine. O-Phospho-L-serine + 2-Oxoglutarate <=> 3-Phosphonooxypyruvate + L-Glutamate (R04173, EC 2.6.1.52). Catalysed by phosphoserine aminotransferase: F92_05625.
Step 3: O-Phospho-L-serine <=> L-Serine. Reaction R00582.

## C10-C20 isoprenoid biosynthesis, bacteria (module M00364, partly present)
Step 1: Dimethylallyl diphosphate + Isopentenyl diphosphate <=> Geranyl diphosphate. Dimethylallyl diphosphate + Isopentenyl diphosphate <=> Diphosphate + Geranyl diphosphate (R01658, EC 2.5.1.1). Catalysed by farnesyl diphosphate synthase: F92_02980.
Step 2: Geranyl diphosphate + Isopentenyl diphosphate <=> trans,trans-Farnesyl diphosphate. Geranyl diphosphate + Isopentenyl diphosphate <=> Diphosphate + trans,trans-Farnesyl diphosphate (R02003, EC 2.5.1.10). Catalysed by farnesyl diphosphate synthase: F92_02980.
Step 3: trans,trans-Farnesyl diphosphate + Isopentenyl diphosphate <=> Geranylgeranyl diphosphate. Reaction R02061.

## Phosphatidylethanolamine (PE) biosynthesis, PA => PS => PE (module M00093, partly present)
Step 1: Phosphatidate <=> CDP-diacylglycerol. CTP + Phosphatidate <=> Diphosphate + CDP-diacylglycerol (R01799, EC 2.7.7.41). Catalysed by phosphatidate cytidylyltransferase: F92_01270.
Step 2: CDP-diacylglycerol <=> Phosphatidylserine. Reaction R01800.
Step 3: Phosphatidylserine <=> Phosphatidylethanolamine. Phosphatidylserine <=> Phosphatidylethanolamine + CO2 (R02055, EC 4.1.1.65). Catalysed by phosphatidylserine decarboxylase: psd (F92_02450).

## Glycogen degradation, glycogen => glucose-6P (module M00855, partly present)
Step 1: Starch <=> D-Glucose 1-phosphate. Starch + Orthophosphate <=> Amylose + D-Glucose 1-phosphate (R02111, EC 2.4.1.1). Catalysed by glycogen phosphorylase: F92_02640; pullulanase: F92_02615.
Step 2: D-Glucose 1-phosphate <=> D-Glucose 6-phosphate (R08639, EC 5.4.2.2). Catalysed by phosphoglucomutase: F92_02625.

## dTDP-L-Rha biosynthesis, Glc-1P => dTDP-L-Rha (module M00793, partly present)
Step 1: D-Glucose 1-phosphate <=> dTDP-glucose. dTTP + D-Glucose 1-phosphate <=> Diphosphate + dTDP-glucose (R02328, EC 2.7.7.24). Catalysed by glucose-1-phosphate thymidylyltransferase: F92_03300.
Step 2: dTDP-glucose <=> dTDP-4-oxo-6-deoxy-D-glucose. dTDP-glucose <=> dTDP-4-oxo-6-deoxy-D-glucose + H2O (R06513, EC 4.2.1.46). Catalysed by dTDP-glucose 4,6-dehydratase: F92_03305.
Step 3: dTDP-4-oxo-6-deoxy-D-glucose <=> dTDP-4-dehydro-beta-L-rhamnose. Reaction R06514.
Step 4: dTDP-4-dehydro-beta-L-rhamnose <=> dTDP-L-rhamnose. Reaction R02777.

## Further reactions
* 3-Oxo-OPC8-CoA <=> OPC6-CoA. OPC6-CoA + Acetyl-CoA <=> CoA + 3-Oxo-OPC8-CoA (R07891, EC 2.3.1.16). Catalysed by acetyl-CoA acyltransferase: F92_03180.
* 3-Oxo-OPC6-CoA <=> OPC4-CoA. OPC4-CoA + Acetyl-CoA <=> CoA + 3-Oxo-OPC6-CoA (R07895, EC 2.3.1.16). Catalysed by acetyl-CoA acyltransferase: F92_03180.
* 3-Oxo-OPC4-CoA <=> (+)-7-Isojasmonic acid CoA. (+)-7-Isojasmonic acid CoA + Acetyl-CoA <=> CoA + 3-Oxo-OPC4-CoA (R07899, EC 2.3.1.16). Catalysed by acetyl-CoA acyltransferase: F92_03180.
* Pyruvate <=> Phosphoenolpyruvate. ATP + Pyruvate + Orthophosphate <=> AMP + Phosphoenolpyruvate + Diphosphate (R00206, EC 2.7.9.1). Catalysed by pyruvate, orthophosphate dikinase: F92_00730.
* 2-Oxoglutarate <=> L-Glutamate. L-Glutamate + NADP+ + H2O <=> 2-Oxoglutarate + Ammonia + NADPH + H+ (R00248, EC 1.4.1.4). Catalysed by glutamate dehydrogenase (NADP+): F92_01455.
* D-Erythrose 4-phosphate + Glycerone phosphate <=> Sedoheptulose 1,7-bisphosphate. Sedoheptulose 1,7-bisphosphate <=> Glycerone phosphate + D-Erythrose 4-phosphate (R01829, EC 4.1.2.13). Catalysed by fructose-bisphosphate aldolase, class II: F92_06350.
* L-Methionine <=> S-Adenosyl-L-methionine. Orthophosphate + Diphosphate + S-Adenosyl-L-methionine <=> ATP + L-Methionine + H2O (R00177, EC 2.5.1.6). Catalysed by S-adenosylmethionine synthetase: F92_09635.
* 5'-Methylthioadenosine <=> 5-Methylthio-D-ribose. 5'-Methylthioadenosine + H2O <=> Adenine + 5-Methylthio-D-ribose (R01401, EC 3.2.2.9). Catalysed by adenosylhomocysteine/aminodeoxyfutalosine nucleosidase: F92_02515.
* 5'-Methylthioadenosine <=> S-Methyl-5-thio-D-ribose 1-phosphate. 5'-Methylthioadenosine + Orthophosphate <=> Adenine + S-Methyl-5-thio-D-ribose 1-phosphate (R01402, EC 2.4.2.28). Catalysed by purine-nucleoside/S-methyl-5'-thioadenosine phosphorylase / adenosine deaminase: F92_04840.
* alpha-D-Glucose 6-phosphate <=> beta-D-Glucose 6-phosphate (R02739, EC 5.3.1.9). Catalysed by glucose-6-phosphate isomerase: pgi.
* 2-Phosphoglycolate <=> Glycolate. 2-Phosphoglycolate + H2O <=> Glycolate + Orthophosphate (R01334, EC 3.1.3.18). Catalysed by phosphoglycolate phosphatase: F92_08695.
* Uridine <=> alpha-D-Ribose 1-phosphate. Uridine + Orthophosphate <=> Uracil + alpha-D-Ribose 1-phosphate (R01876, EC 2.4.2.3). Catalysed by uridine phosphorylase: F92_08255.
* Guanosine <=> alpha-D-Ribose 1-phosphate. Guanosine + Orthophosphate <=> Guanine + alpha-D-Ribose 1-phosphate (R02147, EC 2.4.2.1). Catalysed by purine-nucleoside phosphorylase: F92_08135; purine-nucleoside/S-methyl-5'-thioadenosine phosphorylase / adenosine deaminase: F92_04840.
* Demethylmenaquinol <=> Menaquinol. Demethylmenaquinol + S-Adenosyl-L-methionine <=> Menaquinol + S-Adenosyl-L-homocysteine (R09736, EC 2.1.1.163). Catalysed by demethylmenaquinone methyltransferase / 2-methoxy-6-polyprenyl-1,4-benzoquinol methylase: F92_02190.
* 3-Oxoadipyl-CoA <=> Succinyl-CoA. Succinyl-CoA + Acetyl-CoA <=> CoA + 3-Oxoadipyl-CoA (R00829, EC 2.3.1.16). Catalysed by acetyl-CoA acyltransferase: F92_03180.
* Coproporphyrin III <=> Fe-coproporphyrin III. Fe-coproporphyrin III + 2 H+ <=> Coproporphyrin III + Fe2+ (R11329, EC 4.99.1.9). Catalysed by protoporphyrin/coproporphyrin ferrochelatase: F92_04530.
* (Z)-But-2-ene-1,2,3-tricarboxylate <=> (2S,3R)-3-Hydroxybutane-1,2,3-tricarboxylate. (2S,3R)-3-Hydroxybutane-1,2,3-tricarboxylate <=> (Z)-But-2-ene-1,2,3-tricarboxylate + H2O (R04425, EC 4.2.1.99). Catalysed by aconitate hydratase A / 2-methylisocitrate dehydratase: F92_09825.
* L-Leucine <=> 4-Methyl-2-oxopentanoate. L-Leucine + 2-Oxoglutarate <=> 4-Methyl-2-oxopentanoate + L-Glutamate (R01090, EC 2.6.1.42). Catalysed by branched-chain amino acid aminotransferase: F92_00725.
* Oxaloacetate <=> L-Aspartate. L-Aspartate + 2-Oxoglutarate <=> Oxaloacetate + L-Glutamate (R00355, EC 2.6.1.1). Catalysed by aspartate aminotransferase: F92_02090.
* Anthraniloyl-CoA <=> 2-Methylquinolin-4-ol. Anthraniloyl-CoA + 2 Malonyl-CoA <=> 2-Methylquinolin-4-ol + 3 CO2 + 3 CoA (R12049, EC 2.3.1.-). Catalysed by acyl carrier protein: acpP (F92_06295).
* Indoleglycerol phosphate <=> Indole. Indoleglycerol phosphate <=> Indole + D-Glyceraldehyde 3-phosphate (R02340, EC 4.2.1.20). Catalysed by tryptophan synthase alpha chain: trpA; tryptophan synthase beta chain: F92_00550.
* Acetate <=> Acetyl-CoA. ATP + Acetate + CoA <=> AMP + Diphosphate + Acetyl-CoA (R00235, EC 6.2.1.1). Catalysed by acetyl-CoA synthetase: F92_07530.
* 2-Oxo-3-hydroxy-4-phosphobutanoate <=> O-Phospho-4-hydroxy-L-threonine. O-Phospho-4-hydroxy-L-threonine + 2-Oxoglutarate <=> 2-Oxo-3-hydroxy-4-phosphobutanoate + L-Glutamate (R05085, EC 2.6.1.52). Catalysed by phosphoserine aminotransferase: F92_05625.
* L-Lysine <=> Cadaverine. L-Lysine <=> Cadaverine + CO2 (R00462, EC 4.1.1.18). Catalysed by lysine decarboxylase: F92_02580.
* Adenosine <=> Inosine. Adenosine + H2O <=> Inosine + Ammonia (R01560, EC 3.5.4.4). Catalysed by adenosine deaminase: F92_07740; purine-nucleoside/S-methyl-5'-thioadenosine phosphorylase / adenosine deaminase: F92_04840.
* Inosine <=> Hypoxanthine. Inosine + Orthophosphate <=> Hypoxanthine + alpha-D-Ribose 1-phosphate (R01863, EC 2.4.2.1). Catalysed by purine-nucleoside phosphorylase: F92_08135; purine-nucleoside/S-methyl-5'-thioadenosine phosphorylase / adenosine deaminase: F92_04840.
* Thiamin monophosphate <=> Thiamine. Thiamin monophosphate + H2O <=> Thiamine + Orthophosphate (R02135, EC 3.1.3.100). Catalysed by ribosome biogenesis GTPase / thiamine phosphate phosphatase: F92_08750.
* Thiamine <=> Thiamin diphosphate. ATP + Thiamine <=> AMP + Thiamin diphosphate (R00619, EC 2.7.6.2). Catalysed by thiamine pyrophosphokinase: F92_08205.
* UDP-N-acetyl-alpha-D-glucosamine <=> UDP-2-acetamido-4-dehydro-2,6-dideoxyglucose. UDP-N-acetyl-alpha-D-glucosamine <=> UDP-2-acetamido-4-dehydro-2,6-dideoxyglucose + H2O (R10266, EC 4.2.1.135). Catalysed by UDP-N-acetylglucosamine 4,6-dehydratase: F92_03230.
* 2-trans,6-trans-Farnesal <=> Farnesoic acid. 2-trans,6-trans-Farnesal + NAD+ + H2O <=> Farnesoic acid + NADH + H+ (R08146, EC 1.2.1.3). Catalysed by aldehyde dehydrogenase (NAD+): F92_05580.
* S-Adenosyl-L-homocysteine <=> S-Ribosyl-L-homocysteine. S-Adenosyl-L-homocysteine + H2O <=> S-Ribosyl-L-homocysteine + Adenine (R00194, EC 3.2.2.9). Catalysed by adenosylhomocysteine/aminodeoxyfutalosine nucleosidase: F92_02515.
* Ammonia <=> L-Glutamine. ATP + L-Glutamate + Ammonia <=> ADP + Orthophosphate + L-Glutamine (R00253, EC 6.3.1.2). Catalysed by glutamine synthetase: F92_10505.
* (2R)-3-Sulfolactate <=> 3-Sulfopyruvate. (2R)-3-Sulfolactate + NAD+ <=> 3-Sulfopyruvate + NADH + H+ (R07136, EC 1.1.1.37). Catalysed by malate dehydrogenase: F92_05450.
* Sedoheptulose 7-phosphate <=> D-glycero-beta-D-manno-Heptose 7-phosphate (R05645, EC 5.3.1.28). Catalysed by D-sedoheptulose 7-phosphate isomerase: F92_00390.
* Acetoacetate <=> Acetone. Acetoacetate <=> Acetone + CO2 (R01366, EC 4.1.1.4). Catalysed by acetoacetate decarboxylase: F92_07090.
* 6-Amino-6-deoxyfutalosine <=> Dehypoxanthine futalosine. 6-Amino-6-deoxyfutalosine + H2O <=> Dehypoxanthine futalosine + Adenine (R10668, EC 3.2.2.30). Catalysed by adenosylhomocysteine/aminodeoxyfutalosine nucleosidase: F92_02515.
* L-Serine <=> Pyruvate. L-Serine <=> Pyruvate + Ammonia (R00220, EC 4.3.1.17). Catalysed by L-serine dehydratase: F92_07380.
* 3-Aminopropanal <=> beta-Alanine. 3-Aminopropanal + NAD+ + H2O <=> beta-Alanine + NADH + H+ (R00904, EC 1.2.1.3). Catalysed by aldehyde dehydrogenase (NAD+): F92_05580.
* 8-Amino-7-(carboxyamino)nonanoate <=> Dethiobiotin. 8-Amino-7-(carboxyamino)nonanoate + ATP <=> Dethiobiotin + ADP + Orthophosphate (R12934, EC 6.3.3.3). Catalysed by dethiobiotin synthetase: F92_07070.
* 1D-myo-Inositol 3-phosphate <=> myo-Inositol. 1D-myo-Inositol 3-phosphate + H2O <=> myo-Inositol + Orthophosphate (R01187, EC 3.1.3.25). Catalysed by myo-inositol-1(or 4)-monophosphatase: F92_06265.
* N4-Acetylaminobutanal <=> 4-Acetamidobutanoate. N4-Acetylaminobutanal + NAD+ + H2O <=> 4-Acetamidobutanoate + NADH + H+ (R05050, EC 1.2.1.3). Catalysed by aldehyde dehydrogenase (NAD+): F92_05580.
* (S)-1-Pyrroline-5-carboxylate <=> L-Proline. L-Proline + NADP+ <=> (S)-1-Pyrroline-5-carboxylate + NADPH + H+ (R01251, EC 1.5.1.2). Catalysed by pyrroline-5-carboxylate reductase: F92_02995.
* Sulfate <=> Adenylyl sulfate. ATP + Sulfate <=> Diphosphate + Adenylyl sulfate (R00529, EC 2.7.7.4). Catalysed by sulfate adenylyltransferase subunit 1: F92_05735.
* Adenylyl sulfate <=> 3'-Phosphoadenylyl sulfate. ATP + Adenylyl sulfate <=> ADP + 3'-Phosphoadenylyl sulfate (R00509, EC 2.7.1.25). Catalysed by adenylylsulfate kinase: F92_05745.
* (R)-2-Methylmalate <=> 2-Methylmaleate. (R)-2-Methylmalate <=> 2-Methylmaleate + H2O (R03896, EC 4.2.1.35). Catalysed by 3-isopropylmalate/(R)-2-methylmalate dehydratase large subunit: F92_10455; 3-isopropylmalate/(R)-2-methylmalate dehydratase small subunit: leuD.
* 2-Methylmaleate <=> D-erythro-3-Methylmalate. 2-Methylmaleate + H2O <=> D-erythro-3-Methylmalate (R03898, EC 4.2.1.35). Catalysed by 3-isopropylmalate/(R)-2-methylmalate dehydratase large subunit: F92_10455; 3-isopropylmalate/(R)-2-methylmalate dehydratase small subunit: leuD.
* UDP-alpha-D-galactose <=> UDP-glucose. UDP-glucose <=> UDP-alpha-D-galactose (R00291, EC 5.1.3.2). Catalysed by UDP-glucose 4-epimerase: F92_07970.
* 2,5-Dioxopentanoate <=> 2-Oxoglutarate. 2,5-Dioxopentanoate + NADP+ + H2O <=> 2-Oxoglutarate + NADPH + H+ (R00264, EC 1.2.1.3). Catalysed by aldehyde dehydrogenase (NAD+): F92_05580.
* (S)-1-Pyrroline-5-carboxylate <=> L-Proline. L-Proline + NAD+ <=> (S)-1-Pyrroline-5-carboxylate + NADH + H+ (R01248, EC 1.5.1.2). Catalysed by pyrroline-5-carboxylate reductase: F92_02995.
* Sedoheptulose 7-phosphate <=> D-glycero-alpha-D-manno-Heptose 7-phosphate (R09769, EC 5.3.1.28). Catalysed by D-sedoheptulose 7-phosphate isomerase: F92_00390.
* alpha-D-Glucose 6-phosphate <=> D-Glucose 1-phosphate. D-Glucose 1-phosphate <=> alpha-D-Glucose 6-phosphate (R00959, EC 5.4.2.2). Catalysed by phosphoglucomutase: F92_02625.
* L-Arogenate <=> L-Phenylalanine. L-Arogenate <=> L-Phenylalanine + H2O + CO2 (R00691, EC 4.2.1.51, 4.2.1.91). Catalysed by cyclohexadienyl dehydratase: F92_01045; prephenate dehydratase: F92_07390.
* Ubiquinone + NADH + H+ => Ubiquinol + NAD+. Ubiquinone + NADH + H+ + 4 H+ <=> Ubiquinol + NAD+ + 4 H+ (R11945, EC 7.1.1.2). Catalysed by NADH-quinone oxidoreductase subunit A: F92_10130; NADH-quinone oxidoreductase subunit B: F92_10125; NADH-quinone oxidoreductase subunit C: F92_10120; NADH-quinone oxidoreductase subunit D: F92_10115; NADH-quinone oxidoreductase subunit E: F92_10110; NADH-quinone oxidoreductase subunit F: F92_10105; NADH-quinone oxidoreductase subunit G: F92_10100; NADH-quinone oxidoreductase subunit H: F92_10095; NADH-quinone oxidoreductase subunit I: F92_10090; NADH-quinone oxidoreductase subunit J: F92_10085; NADH-quinone oxidoreductase subunit K: F92_10080; NADH-quinone oxidoreductase subunit L: F92_10075; NADH-quinone oxidoreductase subunit M: F92_10070; NADH-quinone oxidoreductase subunit N: F92_10065.
* D-Ribose 5-phosphate <=> 5-Phospho-alpha-D-ribose 1-diphosphate. ATP + D-Ribose 5-phosphate <=> AMP + 5-Phospho-alpha-D-ribose 1-diphosphate (R01049, EC 2.7.6.1). Catalysed by ribose-phosphate pyrophosphokinase: F92_05225.
* D-Ribose 5-phosphate + D-Glyceraldehyde 3-phosphate + L-Glutamine <=> Pyridoxal phosphate. D-Ribose 5-phosphate + D-Glyceraldehyde 3-phosphate + L-Glutamine <=> Pyridoxal phosphate + L-Glutamate + 3 H2O + Orthophosphate (R10089, EC 4.3.3.6). Catalysed by pyridoxal 5'-phosphate synthase pdxS subunit: F92_08560; pyridoxal 5'-phosphate synthase pdxT subunit: F92_08555.
* 2-Oxoadipate <=> Glutaryl-CoA. 2-Oxoadipate + CoA + NAD+ <=> Glutaryl-CoA + CO2 + NADH + H+ (R01933, EC 1.2.1.-). Catalysed by dihydrolipoyl dehydrogenase: F92_01675; 2-oxoglutarate dehydrogenase E2 component (dihydrolipoamide succinyltransferase): F92_09880.
* Malonyl-[acyl-carrier protein] + Hexadecanoyl-[acp] <=> 3-Oxostearoyl-[acp]. Hexadecanoyl-[acp] + Malonyl-[acyl-carrier protein] <=> 3-Oxostearoyl-[acp] + Acyl-carrier protein + CO2 (R07762, EC 2.3.1.179). Catalysed by 3-oxoacyl-[acyl-carrier-protein] synthase II: F92_06290.
* 3-Oxostearoyl-[acp] <=> (3R)-3-Hydroxyoctadecanoyl-[acyl-carrier protein]. 3-Oxostearoyl-[acp] + NADPH + H+ <=> (3R)-3-Hydroxyoctadecanoyl-[acyl-carrier protein] + NADP+ (R07763, EC 1.1.1.100). Catalysed by 3-oxoacyl-[acyl-carrier protein] reductase: F92_06300.
* (3R)-3-Hydroxyoctadecanoyl-[acyl-carrier protein] <=> (2E)-Octadecenoyl-[acp]. (3R)-3-Hydroxyoctadecanoyl-[acyl-carrier protein] <=> (2E)-Octadecenoyl-[acp] + H2O (R07764, EC 2.3.1.-, 4.2.1.-). Catalysed by 3-hydroxyacyl-[acyl-carrier-protein] dehydratase: fabZ.
* (2E)-Octadecenoyl-[acp] <=> Octadecanoyl-[acyl-carrier protein]. (2E)-Octadecenoyl-[acp] + NADH + H+ <=> Octadecanoyl-[acyl-carrier protein] + NAD+ (R07765, EC 1.3.1.9). Catalysed by enoyl-[acyl-carrier protein] reductase I: F92_08030.
* CoA <=> Acyl-carrier protein. CoA + Apo-[acyl-carrier protein] <=> Adenosine 3',5'-bisphosphate + Acyl-carrier protein (R01625, EC 2.7.8.-). Catalysed by 4'-phosphopantetheinyl transferase: F92_10300.
* Propanoyl-CoA <=> Propanoyl phosphate. Propanoyl-CoA + Orthophosphate <=> Propanoyl phosphate + CoA (R00921, EC 2.3.1.8). Catalysed by phosphate acetyltransferase: F92_00085.
* Propanoyl-CoA <=> 2-Methylacetoacetyl-CoA. Propanoyl-CoA + Acetyl-CoA <=> CoA + 2-Methylacetoacetyl-CoA (R00927, EC 2.3.1.16). Catalysed by acetyl-CoA acyltransferase: F92_03180.
* L-Glutamate <=> L-Glutamine. L-Glutamine + H2O <=> L-Glutamate + Ammonia (R00256, EC 3.5.1.2, 6.3.5.5). Catalysed by glutaminase: F92_10510; carbamoyl-phosphate synthase large subunit: carB; carbamoyl-phosphate synthase small subunit: F92_00180.
* 2-Oxoglutaramate <=> 2-Oxoglutarate. 2-Oxoglutaramate + H2O <=> 2-Oxoglutarate + Ammonia (R00269, EC 3.5.1.3). Catalysed by omega-amidase: F92_03520.
* L-Glutamate <=> (S)-1-Pyrroline-5-carboxylate. (S)-1-Pyrroline-5-carboxylate + NAD+ + 2 H2O <=> L-Glutamate + NADH + H+ (R00707, EC 1.2.1.88). Catalysed by RHH-type transcriptional regulator, proline utilization regulon repressor / proline dehydrogenase / delta 1-pyrroline-5-carboxylate dehydrogenase: F92_04430.
* (4R)-4-Hydroxy-2-oxoglutarate <=> L-erythro-4-Hydroxyglutamate. L-erythro-4-Hydroxyglutamate + 2-Oxoglutarate <=> (4R)-4-Hydroxy-2-oxoglutarate + L-Glutamate (R05052, EC 2.6.1.1). Catalysed by aspartate aminotransferase: F92_02090.
* L-erythro-4-Hydroxyglutamate <=> L-1-Pyrroline-3-hydroxy-5-carboxylate. L-1-Pyrroline-3-hydroxy-5-carboxylate + NAD+ + 2 H2O <=> L-erythro-4-Hydroxyglutamate + NADH + H+ (R04444, EC 1.2.1.88). Catalysed by RHH-type transcriptional regulator, proline utilization regulon repressor / proline dehydrogenase / delta 1-pyrroline-5-carboxylate dehydrogenase: F92_04430.
* L-erythro-4-Hydroxyglutamate <=> L-1-Pyrroline-3-hydroxy-5-carboxylate. L-1-Pyrroline-3-hydroxy-5-carboxylate + NADP+ + 2 H2O <=> L-erythro-4-Hydroxyglutamate + NADPH + H+ (R04445, EC 1.2.1.88). Catalysed by RHH-type transcriptional regulator, proline utilization regulon repressor / proline dehydrogenase / delta 1-pyrroline-5-carboxylate dehydrogenase: F92_04430.
* L-erythro-4-Hydroxyglutamate <=> L-4-Hydroxyglutamate semialdehyde. L-erythro-4-Hydroxyglutamate + NADH + H+ <=> L-4-Hydroxyglutamate semialdehyde + NAD+ + H2O (R05051, EC 1.2.1.88). Catalysed by RHH-type transcriptional regulator, proline utilization regulon repressor / proline dehydrogenase / delta 1-pyrroline-5-carboxylate dehydrogenase: F92_04430.
* Pyridoxine <=> Pyridoxine phosphate. ATP + Pyridoxine <=> ADP + Pyridoxine phosphate (R01909, EC 2.7.1.35). Catalysed by pyridoxine kinase: F92_01110.
* Glycine <=> L-2-Amino-3-oxobutanoic acid. Acetyl-CoA + Glycine <=> CoA + L-2-Amino-3-oxobutanoic acid (R00371, EC 2.3.1.29). Catalysed by glycine C-acetyltransferase: F92_08430.
* L-Threonine <=> L-2-Amino-3-oxobutanoic acid. L-Threonine + NAD+ <=> L-2-Amino-3-oxobutanoic acid + NADH + H+ (R01465, EC 1.1.1.103). Catalysed by threonine 3-dehydrogenase: tdh (F92_08435).
* Acetate <=> Acetyl adenylate. ATP + Acetate <=> Diphosphate + Acetyl adenylate (R00316, EC 6.2.1.1). Catalysed by acetyl-CoA synthetase: F92_07530.
* Acetyl adenylate <=> Acetyl-CoA. Acetyl adenylate + CoA <=> AMP + Acetyl-CoA (R00236, EC 6.2.1.1). Catalysed by acetyl-CoA synthetase: F92_07530.
* Acetaldehyde <=> Acetate. Acetaldehyde + NAD+ + H2O <=> Acetate + NADH + H+ (R00710, EC 1.2.1.3). Catalysed by aldehyde dehydrogenase (NAD+): F92_05580.
* Pyruvate <=> Acetyl-CoA. Pyruvate + CoA + NAD+ <=> Acetyl-CoA + CO2 + NADH + H+ (R00209, EC 1.2.1.104). Catalysed by pyruvate dehydrogenase E1 component: aceE (F92_01665); dihydrolipoyl dehydrogenase: F92_01675; pyruvate dehydrogenase E2 component (dihydrolipoyllysine-residue acetyltransferase): F92_01670.
* Pyruvate <=> (R)-Lactate. (R)-Lactate + Acceptor <=> Pyruvate + Reduced acceptor (R00297, EC 1.1.99.6). Catalysed by D-lactate dehydrogenase: F92_05365.
* L-Cysteate <=> 3-Sulfopyruvate. L-Cysteate + 2-Oxoglutarate <=> 3-Sulfopyruvate + L-Glutamate (R02433, EC 2.6.1.1). Catalysed by aspartate aminotransferase: F92_02090.
* D-Alanine <=> D-Alanyl-D-alanine. ATP + 2 D-Alanine <=> ADP + Orthophosphate + D-Alanyl-D-alanine (R01150, EC 6.3.2.4). Catalysed by D-alanine-D-alanine ligase: F92_10565.
* Pyruvate <=> Mercaptopyruvate. Mercaptopyruvate + Thioredoxin <=> Hydrogen sulfide + Pyruvate + Thioredoxin disulfide (R03105, EC 2.8.1.2). Catalysed by thiosulfate/3-mercaptopyruvate sulfurtransferase: F92_00055.
* 3-Sulfinylpyruvate <=> 3-Sulfino-L-alanine. 3-Sulfino-L-alanine + 2-Oxoglutarate <=> 3-Sulfinylpyruvate + L-Glutamate (R02619, EC 2.6.1.1). Catalysed by aspartate aminotransferase: F92_02090.
* 3-Sulfino-L-alanine <=> Sulfur dioxide. 3-Sulfino-L-alanine <=> L-Alanine + Sulfur dioxide (R00863, EC 4.1.1.12). Catalysed by aspartate 4-decarboxylase: F92_01720.
* L-Cysteine + [Enzyme]-cysteine <=> [Enzyme]-S-sulfanylcysteine. [Enzyme]-cysteine + L-Cysteine <=> [Enzyme]-S-sulfanylcysteine + L-Alanine (R07460, EC 2.8.1.7). Catalysed by cysteine desulfurase: F92_03945.
* Mercaptopyruvate <=> L-Cysteine. L-Cysteine + 2-Oxoglutarate <=> Mercaptopyruvate + Glutamate (R00896, EC 2.6.1.1). Catalysed by aspartate aminotransferase: F92_02090.
* Methylglyoxal <=> Hydroxyacetone. Methylglyoxal + NADPH + H+ <=> Hydroxyacetone + NADP+ (R02528, EC 1.1.1.-). Catalysed by NADP-dependent alcohol dehydrogenase: F92_05375.
* Phosphoenolpyruvate <=> Pyruvate. Nucleoside triphosphate + Pyruvate <=> NDP + Phosphoenolpyruvate (R02320, EC 2.7.1.40). Catalysed by pyruvate kinase: F92_06345.
* Oxaloacetate <=> L-Aspartate. L-Aspartate + H2O + Oxygen <=> Oxaloacetate + Ammonia + Hydrogen peroxide (R00357, EC 1.4.3.16). Catalysed by L-aspartate oxidase: F92_07750.
* 2-Oxoglutarate <=> Succinyl-CoA. 2-Oxoglutarate + CoA + NAD+ <=> Succinyl-CoA + CO2 + NADH + H+ (R08549, EC 1.2.1.105). Catalysed by 2-oxoglutarate dehydrogenase E1 component: sucA; dihydrolipoyl dehydrogenase: F92_01675; 2-oxoglutarate dehydrogenase E2 component (dihydrolipoamide succinyltransferase): F92_09880.
* D-Glutamate <=> D-Glutamine. D-Glutamine + H2O <=> D-Glutamate + Ammonia (R01579, EC 3.5.1.2). Catalysed by glutaminase: F92_10510.
* (S)-Methylmalonate semialdehyde <=> Methylmalonate. (S)-Methylmalonate semialdehyde + NAD+ + H2O <=> Methylmalonate + NADH + H+ (R03869, EC 1.2.1.3). Catalysed by aldehyde dehydrogenase (NAD+): F92_05580.
* L-Phenylalanine <=> 2-Phenylacetamide. L-Phenylalanine + Oxygen <=> 2-Phenylacetamide + CO2 (R00698, EC 1.11.1.21). Catalysed by catalase-peroxidase: F92_08335.
* 4-Coumaryl alcohol <=> p-Hydroxyphenyl lignin (R04007, EC 1.11.1.21). Catalysed by catalase-peroxidase: F92_08335.
* Coniferyl alcohol <=> Guaiacyl lignin (R02596, EC 1.11.1.21). Catalysed by catalase-peroxidase: F92_08335.
* Sinapyl alcohol <=> Syringyl lignin (R03919, EC 1.11.1.21). Catalysed by catalase-peroxidase: F92_08335.
* Itaconate <=> Itaconyl-CoA. ATP + Itaconate + CoA <=> ADP + Orthophosphate + Itaconyl-CoA (R02404, EC 6.2.1.5). Catalysed by succinyl-CoA synthetase alpha subunit: F92_08605; succinyl-CoA synthetase beta subunit: sucC.
* GTP <=> Guanosine 3'-diphosphate 5'-triphosphate. ATP + GTP <=> AMP + Guanosine 3'-diphosphate 5'-triphosphate (R00429, EC 2.7.6.5). Catalysed by GTP pyrophosphokinase: F92_01540; GTP diphosphokinase / guanosine-3',5'-bis(diphosphate) 3'-diphosphatase: F92_07885.
* Guanosine 3'-diphosphate 5'-triphosphate <=> Guanosine 3',5'-bis(diphosphate). Guanosine 3'-diphosphate 5'-triphosphate + H2O <=> Guanosine 3',5'-bis(diphosphate) + Orthophosphate (R03409, EC 3.6.1.11, 3.6.1.40). Catalysed by exopolyphosphatase / guanosine-5'-triphosphate,3'-diphosphate pyrophosphatase: F92_03340.
* Guanosine 3',5'-bis(diphosphate) <=> GDP. Guanosine 3',5'-bis(diphosphate) + H2O <=> GDP + Diphosphate (R00336, EC 3.1.7.2). Catalysed by GTP diphosphokinase / guanosine-3',5'-bis(diphosphate) 3'-diphosphatase: F92_07885.
* GDP <=> GTP. GTP + Pyruvate <=> GDP + Phosphoenolpyruvate (R00430, EC 2.7.1.40). Catalysed by pyruvate kinase: F92_06345.
* Guanine <=> GMP. GMP + Diphosphate <=> Guanine + 5-Phospho-alpha-D-ribose 1-diphosphate (R01229, EC 2.4.2.8). Catalysed by hypoxanthine phosphoribosyltransferase: F92_10695.
* Xanthine <=> Xanthosine 5'-phosphate. Xanthosine 5'-phosphate + Diphosphate <=> Xanthine + 5-Phospho-alpha-D-ribose 1-diphosphate (R02142, EC 2.4.2.8). Catalysed by hypoxanthine phosphoribosyltransferase: F92_10695.
* Xanthosine <=> Xanthine. Xanthosine + Orthophosphate <=> Xanthine + alpha-D-Ribose 1-phosphate (R02297, EC 2.4.2.1). Catalysed by purine-nucleoside phosphorylase: F92_08135.
* dGTP <=> dGMP. dGTP + H2O <=> dGMP + Diphosphate (R01855, EC 3.6.1.-). Catalysed by XTP/dITP diphosphohydrolase: F92_02990.
* dGTP <=> Deoxyguanosine. dGTP + H2O <=> Deoxyguanosine + Triphosphate (R01856, EC 3.1.5.1). Catalysed by dGTPase: F92_08330.
* Deoxyguanosine <=> Guanine. Deoxyguanosine + Orthophosphate <=> Guanine + 2-Deoxy-D-ribose 1-phosphate (R01969, EC 2.4.2.1). Catalysed by purine-nucleoside phosphorylase: F92_08135.
* Dihydrofolate <=> Folate. Dihydrofolate + NAD+ <=> Folate + NADH + H+ (R02235, EC 1.5.1.3). Catalysed by dihydrofolate reductase: F92_01240.
* Folate <=> Tetrahydrofolate. Tetrahydrofolate + 2 NAD+ <=> Folate + 2 NADH + 2 H+ (R00937, EC 1.5.1.3). Catalysed by dihydrofolate reductase: F92_01240.
* Folinic acid <=> 5,10-Methenyltetrahydrofolate. ATP + Folinic acid + H+ <=> ADP + Orthophosphate + 5,10-Methenyltetrahydrofolate (R02301, EC 6.3.3.2). Catalysed by 5-formyltetrahydrofolate cyclo-ligase: F92_03975.
* Tetrahydrofolate <=> 10-Formyltetrahydrofolate. L-Methionyl-tRNA + 10-Formyltetrahydrofolate <=> Tetrahydrofolate + N-Formylmethionyl-tRNA (R03940, EC 2.1.2.9). Catalysed by methionyl-tRNA formyltransferase: F92_07125.
* Tetrahydrofolate <=> 5,10-Methenyltetrahydrofolate. 5'-Phosphoribosylglycinamide + 5,10-Methenyltetrahydrofolate + H2O <=> 5'-Phosphoribosyl-N-formylglycinamide + Tetrahydrofolate (R04326, EC 2.1.2.2). Catalysed by phosphoribosylglycinamide formyltransferase 1: F92_02150.
* Folate <=> Tetrahydrofolate. Tetrahydrofolate + 2 NADP+ <=> Folate + 2 NADPH + 2 H+ (R00940, EC 1.5.1.3). Catalysed by dihydrofolate reductase: F92_01240.
* Dihydrofolate <=> Folate. Dihydrofolate + NADP+ <=> Folate + NADPH + H+ (R02236, EC 1.5.1.3). Catalysed by dihydrofolate reductase: F92_01240.
* Thiosulfate <=> Sulfite. Thiosulfate + Cyanide ion <=> Sulfite + Thiocyanate (R01931, EC 2.8.1.1). Catalysed by thiosulfate/3-mercaptopyruvate sulfurtransferase: F92_00055.
